Thiobacillus_2-1 (MedicineAndTheMicrobiome/AnalysisTools): Reactions with no subsystem (part 3 of 7)
Organism: an organism or community that the file does not name
1066 reactions.

302. Phosphatidylserine decarboxylase (Ecoli) (PSD_EC), EC 4.1.1.65
   H_cytosolic + 0.02 phosphatidylserine (made from cdpdag_EC) => CO2_cytosolic + 0.02 Phosphatidylethanolamine (made from ps_EC)  (cytoplasm)

303. Urea-1-carboxylate amidohydrolase (rxn00002), EC 3.5.1.54
   H2O_cytosolic + 3 H_cytosolic + Allophanate_cytosolic => 2 CO2_cytosolic + 2 NH3_cytosolic  (cytoplasm)

304. Deamino-NAD+:ammonia ligase (AMP-forming) (rxn00138), EC 6.3.1.5, 6.3.5.1
   ATP_cytosolic + NH3_cytosolic + Deamido-NAD_cytosolic => AMP_cytosolic + PPi_cytosolic + NAD_cytosolic  (cytoplasm)

305. ATP:selenide, water phosphotransferase (rxn02569), EC 2.7.9.3
   H2O_cytosolic + ATP_cytosolic + Selenide_cytosolic <=> AMP_cytosolic + Phosphate_cytosolic + 2 H_cytosolic + Selenophosphate_cytosolic  (cytoplasm)

306. AMP,sulfite:(FAD) oxidoreductase (rxn11934), EC 1.8.99.2
   AMP_cytosolic + FAD_cytosolic + Sulfite_cytosolic => FADH2_cytosolic + APS_cytosolic  (cytoplasm)

307. ATP:sulfate adenylyltransferase (rxn00379), EC 2.7.7.4
   ATP_cytosolic + H_cytosolic + Sulfate_cytosolic <=> PPi_cytosolic + APS_cytosolic  (cytoplasm)

308. Pyrophosphate phosphohydrolase (rxn00001), EC 3.6.1.1
   H2O_cytosolic + PPi_cytosolic => 2 Phosphate_cytosolic + 2 H_cytosolic  (cytoplasm)

309. pyruvate:thiamin diphosphate acetaldehydetransferase (rxn00011), EC 1.2.4.1, 2.2.1.6, 4.1.1.1
   H_cytosolic + TPP_cytosolic + Pyruvate_cytosolic => CO2_cytosolic + 2-Hydroxyethyl-ThPP_cytosolic  (cytoplasm)

310. 2-Acetolactate pyruvate-lyase (carboxylating) (rxn02185), EC 2.2.1.6
   TPP_cytosolic + ALCTT_cytosolic <=> Pyruvate_cytosolic + 2-Hydroxyethyl-ThPP_cytosolic  (cytoplasm)

311. 2-(alpha-Hydroxyethyl)thiamine diphosphate:lipoamide (rxn02342), EC 1.2.4.1
   2-Hydroxyethyl-ThPP_cytosolic + Lipoamide_cytosolic <=> TPP_cytosolic + S-Acetyldihydrolipoamide_cytosolic  (cytoplasm)

312. acetyl-CoA:enzyme N6-(dihydrolipoyl)lysine S-acetyltransferase (rxn01871), EC 2.3.1.12
   Acetyl-CoA_cytosolic + Dihydrolipoamide_cytosolic <=> CoA_cytosolic + S-Acetyldihydrolipoamide_cytosolic  (cytoplasm)

313. serine O-acetyltransferase (rxn00423_SERAT), EC 2.3.1.30
   Acetyl-CoA_cytosolic + L-Serine_cytosolic <=> CoA_cytosolic + O-Acetyl-L-serine_cytosolic  (cytoplasm)

314. O3-Acetyl-L-serine acetate-lyase (adding hydrogen sulfide) (rxn00649), EC 2.5.1.47, 2.5.1.65
   O-Acetyl-L-serine_cytosolic + H2S_cytosolic => Acetate_cytosolic + H_cytosolic + L-Cysteine_cytosolic  (cytoplasm)

315. membrane alanyl aminopeptidase (rxn00650), EC 3.4.11.1, 3.4.11.2, 3.4.11.23
   H2O_cytosolic + Cys-Gly_cytosolic <=> Glycine_cytosolic + L-Cysteine_cytosolic  (cytoplasm)

316. L-Cysteine:tRNA(Cys) ligase (AMP-forming) (rxn06435), EC 6.1.1.16
   ATP_cytosolic + H_cytosolic + tRNA(Cys) + L-Cysteine_cytosolic => AMP_cytosolic + PPi_cytosolic + L-Cysteinyl-tRNA(Cys)  (cytoplasm)

317. ATP:nicotinamide-nucleotide adenylyltransferase (rxn00105), EC 2.7.7.1, 2.7.7.18
   ATP_cytosolic + Nicotinamide-ribonucleotide_cytosolic <=> PPi_cytosolic + NAD_cytosolic  (cytoplasm)

318. L-Alanine:NAD+ oxidoreductase (deaminating) (rxn00278_ALAD_L), EC 1.4.1.1
   H2O_cytosolic + NAD_cytosolic + L-Alanine_cytosolic => H_cytosolic + NADH_cytosolic + NH3_cytosolic + Pyruvate_cytosolic  (cytoplasm)

319. Oxalosuccinate:NADP+ oxidoreductase (decarboxylating) (rxn00199), EC 1.1.1.42, 4.1.1.-
   H_cytosolic + Oxalosuccinate_cytosolic => CO2_cytosolic + 2-Oxoglutarate_cytosolic  (cytoplasm)

320. 2-Oxoglutarate:Thiamin diphosphate 2-oxidoreductase(decarboxylating (rxn00441), EC 1.2.4.2
   H_cytosolic + TPP_cytosolic + 2-Oxoglutarate_cytosolic => CO2_cytosolic + 3-Carboxy-1-hydroxypropyl-ThPP_cytosolic  (cytoplasm)

321. 3-Carboxy-1-hydroxypropyl-ThPP:lipoamde (rxn02376), EC 1.2.4.2
   3-Carboxy-1-hydroxypropyl-ThPP_cytosolic + Lipoamide_cytosolic <=> TPP_cytosolic + S-Succinyldihydrolipoamide_cytosolic  (cytoplasm)

322. succinyl-CoA:enzyme N6-(dihydrolipoyl)lysine S-succinyltransferase (rxn01872), EC 2.3.1.61
   Succinyl-CoA_cytosolic + Dihydrolipoamide_cytosolic <=> CoA_cytosolic + S-Succinyldihydrolipoamide_cytosolic  (cytoplasm)

323. Propanoate:CoA ligase (ADP-forming) (rxn00669_ACCOAL), EC 6.2.1.13
   ATP_cytosolic + CoA_cytosolic + Propionate_cytosolic => Phosphate_cytosolic + ADP_cytosolic + Propionyl-CoA_cytosolic  (cytoplasm)

324. anteisoheptadecanoyl-Diacylglycerol kinase (rxn10254), EC 2.7.1.107
   ATP_cytosolic + 1-2-Dianteisoheptadecanoyl-sn-glycerol_cytosolic <=> ADP_cytosolic + 1-2-dianteisoheptadecanoyl-sn-glycerol-3-phosphate_cytosolic  (cytoplasm)

325. anteisoheptadecanoyl-phosphatidate cytidylyltransferase (rxn10221), EC 2.7.7.41
   CTP_cytosolic + 1-2-dianteisoheptadecanoyl-sn-glycerol-3-phosphate_cytosolic <=> PPi_cytosolic + CDP-1-2-dianteisoheptadecanoylglycerol_cytosolic  (cytoplasm)

326. anteisoheptadecanoyl-CDPdiacylglycerol-serine O-phosphatidyltransferase (rxn10227), EC 2.7.8.8
   L-Serine_cytosolic + CDP-1-2-dianteisoheptadecanoylglycerol_cytosolic => H_cytosolic + CMP_cytosolic + Dianteisoheptadecanoylphosphatidylserine_cytosolic  (cytoplasm)

327. anteisoheptadecanoyl-CDPdiacylglycerol:sn-glycerol-3-phosphate 3-phosphatidyltransferase (rxn10260), EC 2.7.8.5
   Glycerol-3-phosphate_cytosolic + CDP-1-2-dianteisoheptadecanoylglycerol_cytosolic <=> CMP_cytosolic + Dianteisoheptadecanoylphosphatidylglycerophosphate_cytosolic  (cytoplasm)

328. anteisoheptadecanoyl-Phosphatidylglycerophosphate phosphohydrolase (rxn10266), EC 3.1.3.27
   H2O_cytosolic + Dianteisoheptadecanoylphosphatidylglycerophosphate_cytosolic => Phosphate_cytosolic + H_cytosolic + Dianteisoheptadecanoylphosphatidylglycerol_cytosolic  (cytoplasm)

329. Protoporphyrin ferro-lyase (rxn00224), EC 4.99.1.1
   Protoporphyrin_cytosolic + Fe2_cytosolic <=> 2 H_cytosolic + Heme_cytosolic  (cytoplasm)

330. meso-2,6-Diaminoheptanedioate carboxy-lyase (rxn00313), EC 4.1.1.20
   H_cytosolic + meso-2-6-Diaminopimelate_cytosolic => CO2_cytosolic + L-Lysine_cytosolic  (cytoplasm)

331. L-Lysine carboxy-lyase (rxn00322), EC 4.1.1.18
   H_cytosolic + L-Lysine_cytosolic => CO2_cytosolic + Cadaverine_cytosolic  (cytoplasm)

332. Lysyl-tRNA synthetase (rxn08857), EC 6.1.1.6
   ATP_cytosolic + H_cytosolic + tRNA(Lys) + L-Lysine_cytosolic => AMP_cytosolic + PPi_cytosolic + L-Lysine-tRNA (Lys)  (cytoplasm)

333. UTP:alpha-D-glucose-1-phosphate uridylyltransferase (rxn00213), EC 2.7.7.9
   UTP_cytosolic + Glucose-1-phosphate_cytosolic <=> PPi_cytosolic + UDP-glucose_cytosolic  (cytoplasm)

334. UTP:N-acetyl-alpha-D-glucosamine-1-phosphate uridylyltransferase (rxn00293), EC 2.7.7.23
   UTP_cytosolic + N-Acetyl-D-glucosamine1-phosphate_cytosolic <=> PPi_cytosolic + UDP-N-acetylglucosamine_cytosolic  (cytoplasm)

335. UTP:alpha-D-hexose-1-phosphate uridylyltransferase (rxn00355), EC 2.7.7.10
   UTP_cytosolic + D-Galactose-1-phosphate_cytosolic <=> PPi_cytosolic + UDP-galactose_cytosolic  (cytoplasm)

336. ATP:alpha-D-glucose-1-phosphate adenyltransferase (rxn00695), EC 2.7.7.27
   ATP_cytosolic + Glucose-1-phosphate_cytosolic <=> PPi_cytosolic + ADPglucose_cytosolic  (cytoplasm)

337. CTP:D-glucose-1-phosphate cytidylyltransferase (rxn00702), EC 2.7.7.33
   CTP_cytosolic + Glucose-1-phosphate_cytosolic <=> PPi_cytosolic + CDP-glucose_cytosolic  (cytoplasm)

338. CDPglucose 4,6-hydro-lyase (rxn01750), EC 4.2.1.45
   CDP-glucose_cytosolic => H2O_cytosolic + CDP-4-dehydro-6-deoxy-D-glucose_cytosolic  (cytoplasm)

339. Phosphatidylglycerol phosphate phosphatase (Ecoli) (PGPP_EC), EC 3.1.3.27
   H2O_cytosolic + 0.02 Phosphatidylglycerophosphate (Ecoli) => Phosphate_cytosolic + 0.02 Phosphatidylglycerol (made from pgp_EC <- cdpdag_EC <- pa_EC)  (cytoplasm)

340. Cardiolipin Synthase (E.coli) (CLPNS_EC)
   0.04 Phosphatidylglycerol (made from pgp_EC <- cdpdag_EC <- pa_EC) <=> 0.02 Cardiolipin (made from pg_EC) + Glycerol_cytosolic  (cytoplasm)

341. Glycerol:NAD+ oxidoreductase (rxn00763), EC 1.1.1.-, 1.1.1.1, 1.1.1.21
   Glycerol_cytosolic + NAD_cytosolic <=> H_cytosolic + NADH_cytosolic + D-Glyceraldehyde_cytosolic  (cytoplasm)

342. D-Glyceraldehyde:NAD+ oxidoreductase (rxn01286), EC 1.2.1.3
   H2O_cytosolic + NAD_cytosolic + D-Glyceraldehyde_cytosolic <=> 2 H_cytosolic + NADH_cytosolic + Glycerate_cytosolic  (cytoplasm)

343. (R)-Glycerate:NAD+ oxidoreductase (rxn01280), EC 1.1.1.60
   NAD_cytosolic + Glycerate_cytosolic <=> H_cytosolic + NADH_cytosolic + Tartronate-semialdehyde_cytosolic  (cytoplasm)

344. (R)-Glycerate:NADP+ oxidoreductase (rxn01281), EC 1.1.1.60
   NADP_cytosolic + Glycerate_cytosolic <=> H_cytosolic + NADPH_cytosolic + Tartronate-semialdehyde_cytosolic  (cytoplasm)

345. L-Aspartate 1-carboxy-lyase (rxn00346), EC 4.1.1.11, 4.1.1.15
   H_cytosolic + L-Aspartate_cytosolic => CO2_cytosolic + beta-Alanine_cytosolic  (cytoplasm)

346. (R)-Pantoate:beta-alanine ligase (AMP-forming) (rxn01791), EC 6.3.2.1
   ATP_cytosolic + beta-Alanine_cytosolic + Pantoate_cytosolic => AMP_cytosolic + PPi_cytosolic + PAN_cytosolic  (cytoplasm)

347. ATP:pantothenate 4'-phosphotransferase (rxn12510), EC 2.7.1.33
   ATP_cytosolic + PAN_cytosolic <=> ADP_cytosolic + 4-phosphopantothenate_cytosolic  (cytoplasm)

348. phosphopantothenate-cysteine ligase (rxn09177), EC 6.3.2.5
   CTP_cytosolic + L-Cysteine_cytosolic + 4-phosphopantothenate_cytosolic => PPi_cytosolic + CMP_cytosolic + R-4'-Phosphopantothenoyl-L-cysteine_cytosolic  (cytoplasm)

349. N-[(R)-4'-Phosphopantothenoyl]-L-cysteine carboxy-lyase (rxn02341), EC 4.1.1.36
   H_cytosolic + R-4'-Phosphopantothenoyl-L-cysteine_cytosolic => CO2_cytosolic + Phosphopantetheine_cytosolic  (cytoplasm)

350. ATP:pantetheine-4'-phosphate adenylyltransferase (rxn02175), EC 2.7.7.3
   ATP_cytosolic + Phosphopantetheine_cytosolic <=> PPi_cytosolic + Dephospho-CoA_cytosolic  (cytoplasm)

351. ATP:dephospho-CoA 3'-phosphotransferase (rxn00100), EC 2.7.1.24
   ATP_cytosolic + Dephospho-CoA_cytosolic => ADP_cytosolic + CoA_cytosolic  (cytoplasm)

352. isotetradecanoyl-Diacylglycerol kinase (rxn10255), EC 2.7.1.107
   ATP_cytosolic + 1-2-Diisotetradecanoyl-sn-glycerol_cytosolic <=> ADP_cytosolic + 1-2-diisotetradecanoyl-sn-glycerol-3-phosphate_cytosolic  (cytoplasm)

353. isotetradecanoyl-phosphatidate cytidylyltransferase (rxn10222), EC 2.7.7.41
   CTP_cytosolic + 1-2-diisotetradecanoyl-sn-glycerol-3-phosphate_cytosolic <=> PPi_cytosolic + CDP-1-2-diisotetradecanoylglycerol_cytosolic  (cytoplasm)

354. isotetradecanoyl-CDPdiacylglycerol-serine O-phosphatidyltransferase (rxn10228), EC 2.7.8.8
   L-Serine_cytosolic + CDP-1-2-diisotetradecanoylglycerol_cytosolic => H_cytosolic + CMP_cytosolic + Diisotetradecanoylphosphatidylserine_cytosolic  (cytoplasm)

355. L-Arginine carboxy-lyase (rxn00405), EC 4.1.1.19
   H_cytosolic + L-Arginine_cytosolic => CO2_cytosolic + Agmatine_cytosolic  (cytoplasm)

356. agmatinase (AGMT), EC 3.5.3.11
   H2O_cytosolic + Agmatine_cytosolic => Putrescine_cytosolic + Urea_cytosolic  (cytoplasm)

357. L-Arginine amidinohydrolase (rxn00394), EC 3.5.3.1
   H2O_cytosolic + L-Arginine_cytosolic <=> Urea_cytosolic + Ornithine_cytosolic  (cytoplasm)

358. L-Ornithine carboxy-lyase (rxn00470), EC 4.1.1.17
   H_cytosolic + Ornithine_cytosolic => CO2_cytosolic + Putrescine_cytosolic  (cytoplasm)

359. Carbamoyl-phosphate:L-ornithine carbamoyltransferase (rxn01019), EC 2.1.3.3
   Ornithine_cytosolic + Carbamoylphosphate_cytosolic => Phosphate_cytosolic + 2 H_cytosolic + Citrulline_cytosolic  (cytoplasm)

360. CTP aminohydrolase (rxn00407), EC 3.5.4.13
   H2O_cytosolic + H_cytosolic + CTP_cytosolic => UTP_cytosolic + NH3_cytosolic  (cytoplasm)

361. Chorismate pyruvate-lyase (amino-accepting) (rxn00726), EC 4.1.3.27
   NH3_cytosolic + Chorismate_cytosolic => H2O_cytosolic + H_cytosolic + Pyruvate_cytosolic + Anthranilate_cytosolic  (cytoplasm)

362. N-(5-Phospho-D-ribosyl)anthranilate:pyrophosphate (rxn00791), EC 2.4.2.18
   PRPP_cytosolic + Anthranilate_cytosolic => PPi_cytosolic + N-5-phosphoribosyl-anthranilate_cytosolic  (cytoplasm)

363. Propanoate:CoA ligase (AMP-forming) (rxn00986), EC 6.2.1.1, 6.2.1.17
   PPi_cytosolic + Propionyladenylate_cytosolic => ATP_cytosolic + H_cytosolic + Propionate_cytosolic  (cytoplasm)

364. ATP phosphohydrolase (protein-secreting) (rxn00062), EC 3.6.1.15, 3.6.1.3, 3.6.1.5
   H2O_cytosolic + ATP_cytosolic => Phosphate_cytosolic + H_cytosolic + ADP_cytosolic  (cytoplasm)

365. isopentadecanoyl-Diacylglycerol kinase (rxn10256), EC 2.7.1.107
   ATP_cytosolic + 1-2-Diisopentadecanoyl-sn-glycerol_cytosolic <=> ADP_cytosolic + 1-2-diisopentadecanoyl-sn-glycerol-3-phosphate_cytosolic  (cytoplasm)

366. isopentadecanoyl-phosphatidate cytidylyltransferase (rxn10223), EC 2.7.7.41
   CTP_cytosolic + 1-2-diisopentadecanoyl-sn-glycerol-3-phosphate_cytosolic <=> PPi_cytosolic + CDP-1-2-diisopentadecanoylglycerol_cytosolic  (cytoplasm)

367. isopentadecanoyl-CDPdiacylglycerol-serine O-phosphatidyltransferase (rxn10229), EC 2.7.8.8
   L-Serine_cytosolic + CDP-1-2-diisopentadecanoylglycerol_cytosolic => H_cytosolic + CMP_cytosolic + Diisopentadecanoylphosphatidylserine_cytosolic  (cytoplasm)

368. Phosphoenolpyruvate:UDP-N-acetyl-D-glucosamine (rxn00461), EC 2.5.1.7
   Phosphoenolpyruvate_cytosolic + UDP-N-acetylglucosamine_cytosolic <=> Phosphate_cytosolic + H_cytosolic + UDP-N-acetylglucosamine-enolpyruvate_cytosolic  (cytoplasm)

369. (S)-Lactate:NAD+ oxidoreductase (EC 1.1.1.27) (rxn00499)
   NAD_cytosolic + L-Lactate_cytosolic <=> H_cytosolic + NADH_cytosolic + Pyruvate_cytosolic  (cytoplasm)

370. Ethanol:NAD+ oxidoreductase (rxn00543), EC 1.1.1.1, 1.1.1.71
   NAD_cytosolic + Ethanol_cytosolic <=> H_cytosolic + NADH_cytosolic + Acetaldehyde_cytosolic  (cytoplasm)

371. D-Fructose-6-phosphate D-erythrose-4-phosphate-lyase (rxn00548), EC 4.1.2.22
   Phosphate_cytosolic + H_cytosolic + D-fructose-6-phosphate_cytosolic <=> H2O_cytosolic + Acetylphosphate_cytosolic + D-Erythrose4-phosphate_cytosolic  (cytoplasm)

372. D-Fructose 6-phosphate:D-glyceraldehyde-3-phosphate glycolaldehyde (rxn00785), EC 2.2.1.1
   D-fructose-6-phosphate_cytosolic + Glyceraldehyde3-phosphate_cytosolic <=> D-Erythrose4-phosphate_cytosolic + D-Xylulose5-phosphate_cytosolic  (cytoplasm)

373. D-erythrose 4-phosphate:NAD+ oxidoreductase (rxn01331), EC 1.2.1.72
   H2O_cytosolic + NAD_cytosolic + D-Erythrose4-phosphate_cytosolic <=> 2 H_cytosolic + NADH_cytosolic + 4-Phosphoerythronate_cytosolic  (cytoplasm)

374. 5,6,7,8-Tetrahydrofolate:NADP+ oxidoreductase (rxn00686), EC 1.5.1.3
   NADP_cytosolic + Tetrahydrofolate_cytosolic <=> H_cytosolic + NADPH_cytosolic + Dihydrofolate_cytosolic  (cytoplasm)

375. Dihydrofolate:NADP+ oxidoreductase (rxn01602), EC 1.5.1.3
   NADP_cytosolic + Dihydrofolate_cytosolic <=> H_cytosolic + NADPH_cytosolic + Folate_cytosolic  (cytoplasm)

376. Orotidine-5'-phosphate carboxy-lyase (rxn00710), EC 4.1.1.23
   H_cytosolic + Orotidylic-acid_cytosolic => CO2_cytosolic + UMP_cytosolic  (cytoplasm)

377. ATP:nucleoside-phosphate phosphotransferase (rxn00119_URIDK1), EC 2.7.4.14, 2.7.4.22, 2.7.4.4
   ATP_cytosolic + UMP_cytosolic => ADP_cytosolic + UDP_cytosolic  (cytoplasm)

378. anteisopentadecanoyl-Diacylglycerol kinase (rxn10257), EC 2.7.1.107
   ATP_cytosolic + 1-2-Dianteisopentadecanoyl-sn-glycerol_cytosolic <=> ADP_cytosolic + 1-2-dianteisopentadecanoyl-sn-glycerol-3-phosphate_cytosolic  (cytoplasm)

379. anteisopentadecanoyl-phosphatidate cytidylyltransferase (rxn10224), EC 2.7.7.41
   CTP_cytosolic + 1-2-dianteisopentadecanoyl-sn-glycerol-3-phosphate_cytosolic <=> PPi_cytosolic + CDP-1-2-dianteisopentadecanoylglycerol_cytosolic  (cytoplasm)

380. anteisopentadecanoyl-CDPdiacylglycerol-serine O-phosphatidyltransferase (rxn10230), EC 2.7.8.8
   L-Serine_cytosolic + CDP-1-2-dianteisopentadecanoylglycerol_cytosolic => H_cytosolic + CMP_cytosolic + Dianteisopentadecanoylphosphatidylserine_cytosolic  (cytoplasm)

381. Biotin:CoA ligase (AMP-forming) (rxn00792_BACCL), EC 6.2.1.11, 6.3.4.10, 6.3.4.11
   ATP_cytosolic + H_cytosolic + BIOT_cytosolic => PPi_cytosolic + Biotinyl-5-AMP_cytosolic  (cytoplasm)

382. Nicotinate D-ribonucleotide:pyrophosphate phosphoribosyltransferase (rxn01265), EC 2.4.2.11
   PPi_cytosolic + Nicotinate-ribonucleotide_cytosolic <=> H_cytosolic + PRPP_cytosolic + Niacin_cytosolic  (cytoplasm)

383. L-Histidinal:NAD+ oxidoreductase (rxn00863), EC 1.1.1.23
   H2O_cytosolic + NAD_cytosolic + L-Histidinal_cytosolic <=> 2 H_cytosolic + NADH_cytosolic + L-Histidine_cytosolic  (cytoplasm)

384. 5-methyltetrahydrofolate:NADP+ oxidoreductase (rxn00910), EC 1.5.1.20
   NADP_cytosolic + 5-Methyltetrahydrofolate_cytosolic <=> H_cytosolic + NADPH_cytosolic + 5-10-Methylenetetrahydrofolate_cytosolic  (cytoplasm)

385. L-Proline:NAD+ 5-oxidoreductase (rxn00929), EC 1.5.1.2
   NAD_cytosolic + L-Proline_cytosolic <=> H_cytosolic + NADH_cytosolic + 1-Pyrroline-5-carboxylate_cytosolic  (cytoplasm)

386. L-Proline:NADP+ 5-oxidoreductase (rxn00931), EC 1.5.1.2
   NADP_cytosolic + L-Proline_cytosolic <=> H_cytosolic + NADPH_cytosolic + 1-Pyrroline-5-carboxylate_cytosolic  (cytoplasm)

387. L-glutamate 5-semialdehyde dehydratase (spontaneous) (rxn02374_G5SADs)
   L-Glutamate5-semialdehyde_cytosolic <=> H2O_cytosolic + H_cytosolic + 1-Pyrroline-5-carboxylate_cytosolic  (cytoplasm)

388. Porphobilinogen ammonia-lyase (polymerizing) (rxn00060), EC 2.5.1.61, 4.3.1.8
   H2O_cytosolic + 4 Porphobilinogen_cytosolic => 4 NH3_cytosolic + Hydroxymethylbilane_cytosolic  (cytoplasm)

389. Hydroxymethylbilane hydro-lyase(cyclizing) (rxn02264_UPP3S), EC 4.2.1.75
   Hydroxymethylbilane_cytosolic => H2O_cytosolic + UroporphyrinogenIII_cytosolic  (cytoplasm)

390. P1,P4-Bis(5'-nucleosyl)-tetraphosphate nucleotidebisphosphohydrolase (rxn00095), EC 3.6.1.41
   H2O_cytosolic + AppppA_cytosolic => 2 ADP_cytosolic  (cytoplasm)

391. isohexadecanoyl-Diacylglycerol kinase (rxn10258), EC 2.7.1.107
   ATP_cytosolic + 1-2-Diisohexadecanoyl-sn-glycerol_cytosolic <=> ADP_cytosolic + 1-2-diisohexadecanoyl-sn-glycerol-3-phosphate_cytosolic  (cytoplasm)

392. isohexadecanoyl-phosphatidate cytidylyltransferase (rxn10225), EC 2.7.7.41
   CTP_cytosolic + 1-2-diisohexadecanoyl-sn-glycerol-3-phosphate_cytosolic <=> PPi_cytosolic + CDP-1-2-diisohexadecanoylglycerol_cytosolic  (cytoplasm)

393. isohexadecanoyl-CDPdiacylglycerol-serine O-phosphatidyltransferase (rxn10231), EC 2.7.8.8
   L-Serine_cytosolic + CDP-1-2-diisohexadecanoylglycerol_cytosolic => H_cytosolic + CMP_cytosolic + Diisohexadecanoylphosphatidylserine_cytosolic  (cytoplasm)

394. Palmitate:CoA ligase (AMP-forming) (rxn00947), EC 6.2.1.3
   ATP_cytosolic + H_cytosolic + CoA_cytosolic + Palmitate_cytosolic => AMP_cytosolic + PPi_cytosolic + Palmitoyl-CoA_cytosolic  (cytoplasm)

395. palmitoyl-glycerol-3-phosphate O-acyltransferase (rxn10202), EC 2.3.1.15
   Glycerol-3-phosphate_cytosolic + Palmitoyl-CoA_cytosolic => CoA_cytosolic + 1-hexadecanoyl-sn-glycerol-3-phosphate_cytosolic  (cytoplasm)

396. Lysophospholipase L1 (2-acylglycerophosphotidate, n-C16:0) (periplasm) (rxn08799), EC 3.1.1.5
   H2O_cytosolic + 1-hexadecanoyl-sn-glycerol-3-phosphate_cytosolic <=> H_cytosolic + Glycerol-3-phosphate_cytosolic + Palmitate_cytosolic  (cytoplasm)

397. Phosphatidic acid synthase (Ecoli) (PASYN_EC)
   0.208 Myristoyl-ACP_cytosolic + 0.115 Tetradecenoyl-ACP_cytosolic + 0.982 Palmitoyl-ACP_cytosolic + 0.322 Hexadecenoyl-ACP_cytosolic + 0.373 Octadecenoyl-ACP_cytosolic + Glycerol-3-phosphate_cytosolic => 2 ACP_cytosolic + 0.02 phosphatidate (E coli)  (cytoplasm)

398. sn-Glycero-3-phosphocholine glycerophosphohydrolase (rxn00758), EC 3.1.4.2, 3.1.4.46
   H2O_cytosolic + Glycerophosphocholine_cytosolic <=> Glycerol-3-phosphate_cytosolic + Choline_cytosolic  (cytoplasm)

399. sn-Glycero-3-phosphoethanolamine glycerophosphohydrolase (rxn01073), EC 3.1.4.2, 3.1.4.46
   H2O_cytosolic + Glycerophosphoethanolamine_cytosolic <=> Glycerol-3-phosphate_cytosolic + Aminoethanol_cytosolic  (cytoplasm)

400. glycerol-3-phosphate acyltransferase (C12:0) (rxn08546), EC 2.3.1.15
   Dodecanoyl-ACP_cytosolic + Glycerol-3-phosphate_cytosolic => ACP_cytosolic + 1-dodecanoyl-sn-glycerol-3-phosphate_cytosolic  (cytoplasm)

401. Lysophospholipase L1 (2-acylglycerophosphotidate, n-C12:0) (periplasm) (rxn08796), EC 3.1.1.5
   H2O_cytosolic + 1-dodecanoyl-sn-glycerol-3-phosphate_cytosolic <=> H_cytosolic + Glycerol-3-phosphate_cytosolic + ddca_cytosolic  (cytoplasm)

402. Lysophospholipase L1 (2-acylglycerophosphoethanolamine, n-C12:0) (periplasm) (rxn08803), EC 3.1.1.5
   H2O_cytosolic + 1-Acyl-sn-glycero-3-phosphoethanolamine-dodecanoyl_cytosolic <=> H_cytosolic + Glycerophosphoethanolamine_cytosolic + ddca_cytosolic  (cytoplasm)

403. Lysophospholipase L1 (2-acylglycerophosphoglycerol, n-C12:0) (periplasm) (rxn08810), EC 3.1.1.5
   H2O_cytosolic + 1-Acyl-sn-glycero-3-phosphoglycerol-dodecanoyl_cytosolic <=> H_cytosolic + Glycerophosphoglycerol_cytosolic + ddca_cytosolic  (cytoplasm)

404. Lysophospholipase L2 (2-acylglycerophosphotidate, n-C12:0) (rxn08817), EC 3.1.1.5
   H2O_cytosolic + 2-dodecanoyl-sn-glycerol-3-phosphate_cytosolic <=> H_cytosolic + Glycerol-3-phosphate_cytosolic + ddca_cytosolic  (cytoplasm)

405. Lysophospholipase L2 (2-acylglycerophosphoethanolamine, n-C12:0) (rxn08838), EC 3.1.1.5
   H2O_cytosolic + 2-Acyl-sn-glycero-3-phosphoethanolamine-dodecanoyl_cytosolic <=> H_cytosolic + Glycerophosphoethanolamine_cytosolic + ddca_cytosolic  (cytoplasm)

406. Lysophospholipase L2 (2-acylglycerophosphoglycerol, n-C12:0) (rxn08845), EC 3.1.1.5
   H2O_cytosolic + 2-Acyl-sn-glycero-3-phosphoglycerol-dodecanoyl_cytosolic <=> H_cytosolic + Glycerophosphoglycerol_cytosolic + ddca_cytosolic  (cytoplasm)

407. Phospholipase A1 (phosphatidate, n-C12:0) (periplasm) (rxn09123), EC 3.1.1.32
   H2O_cytosolic + 1-2-didodecanoyl-sn-glycerol-3-phosphate_cytosolic <=> H_cytosolic + ddca_cytosolic + 2-dodecanoyl-sn-glycerol-3-phosphate_cytosolic  (cytoplasm)

408. Phospholipase A1 (phosphatidylethanolamine, n-C12:0) (periplasm) (rxn09130), EC 3.1.1.32
   H2O_cytosolic + phosphatidylethanolamine-didodecanoyl_cytosolic <=> H_cytosolic + ddca_cytosolic + 2-Acyl-sn-glycero-3-phosphoethanolamine-dodecanoyl_cytosolic  (cytoplasm)

409. Phospholipase A1 (phosphatidylglycerol, n-C12:0) (periplasm) (rxn09137), EC 3.1.1.32
   H2O_cytosolic + Phosphatidylglycerol-didodecanoyl_cytosolic <=> H_cytosolic + ddca_cytosolic + 2-Acyl-sn-glycero-3-phosphoglycerol-dodecanoyl_cytosolic  (cytoplasm)

410. Phospholipase A2 (phosphatidate, n-C12:0) (periplasm) (rxn09144), EC 3.1.1.4
   H2O_cytosolic + 1-2-didodecanoyl-sn-glycerol-3-phosphate_cytosolic <=> H_cytosolic + 1-dodecanoyl-sn-glycerol-3-phosphate_cytosolic + ddca_cytosolic  (cytoplasm)

411. Phospholipase A2 (phosphatidylethanolamine, n-C12:0) (periplasm) (rxn09151), EC 3.1.1.4
   H2O_cytosolic + phosphatidylethanolamine-didodecanoyl_cytosolic <=> H_cytosolic + ddca_cytosolic + 1-Acyl-sn-glycero-3-phosphoethanolamine-dodecanoyl_cytosolic  (cytoplasm)

412. Phospholipase A2 (phosphatidylglycerol, n-C12:0) (periplasm) (rxn09158), EC 3.1.1.4
   H2O_cytosolic + Phosphatidylglycerol-didodecanoyl_cytosolic <=> H_cytosolic + ddca_cytosolic + 1-Acyl-sn-glycero-3-phosphoglycerol-dodecanoyl_cytosolic  (cytoplasm)

413. Prephenate hydro-lyase (decarboxylating) (rxn01000), EC 4.2.1.51, 4.2.1.91
   H_cytosolic + Prephenate_cytosolic => H2O_cytosolic + CO2_cytosolic + Phenylpyruvate_cytosolic  (cytoplasm)

414. ATP:pyruvate,water phosphotransferase (rxn00147), EC 2.7.9.2
   H2O_cytosolic + ATP_cytosolic + Pyruvate_cytosolic => AMP_cytosolic + Phosphate_cytosolic + H_cytosolic + Phosphoenolpyruvate_cytosolic  (cytoplasm)

415. Thymidine:orthophosphate deoxyribosyltransferase (rxn01146), EC 2.4.2.2, 2.4.2.4
   Phosphate_cytosolic + H_cytosolic + Thymidine_cytosolic <=> Thymine_cytosolic + deoxyribose-1-phosphate_cytosolic  (cytoplasm)

416. D-Xylulose 5-phosphate D-glyceraldehyde-3-phosphate-lyase (rxn01187), EC 4.1.2.22, 4.1.2.9
   Phosphate_cytosolic + H_cytosolic + D-Xylulose5-phosphate_cytosolic => H2O_cytosolic + Acetylphosphate_cytosolic + Glyceraldehyde3-phosphate_cytosolic  (cytoplasm)

417. Sedoheptulose-7-phosphate:D-glyceraldehyde-3-phosphate (rxn01200), EC 2.2.1.1
   Glyceraldehyde3-phosphate_cytosolic + Sedoheptulose7-phosphate_cytosolic <=> ribose-5-phosphate_cytosolic + D-Xylulose5-phosphate_cytosolic  (cytoplasm)

418. Uracil hydro-lyase (adding D-ribose 5-phosphate) (rxn00776), EC 3.2.-.-, 4.2.1.70
   Uracil_cytosolic + ribose-5-phosphate_cytosolic <=> H2O_cytosolic + Pseudouridine-5'-phosphate_cytosolic  (cytoplasm)

419. Deamido-NAD+:L-glutamine amido-ligase (AMP-forming) (rxn00190), EC 6.3.5.1
   H2O_cytosolic + ATP_cytosolic + L-Glutamine_cytosolic + Deamido-NAD_cytosolic => AMP_cytosolic + PPi_cytosolic + NAD_cytosolic + L-Glutamate_cytosolic  (cytoplasm)

420. N-succinyl-L-glutamate amidohydrolase (rxn00291), EC 3.5.1.96
   H2O_cytosolic + N-Succinyl-L-glutamate_cytosolic <=> L-Glutamate_cytosolic + Succinate_cytosolic  (cytoplasm)

421. glutathione hydralase (periplasmic) (rxn00350), EC 2.3.2.2, 3.4.19.13
   H2O_cytosolic + GSH_cytosolic <=> L-Glutamate_cytosolic + Cys-Gly_cytosolic  (cytoplasm)

422. L-Phenylalanine:2-oxoglutarate aminotransferase (rxn00493), EC 2.6.1.1, 2.6.1.5, 2.6.1.57
   2-Oxoglutarate_cytosolic + L-Phenylalanine_cytosolic <=> L-Glutamate_cytosolic + Phenylpyruvate_cytosolic  (cytoplasm)

423. L-Tyrosine:2-oxoglutarate aminotransferase (rxn00527), EC 2.6.1.1, 2.6.1.5, 2.6.1.57
   2-Oxoglutarate_cytosolic + L-Tyrosine_cytosolic <=> L-Glutamate_cytosolic + p-hydroxyphenylpyruvate_cytosolic  (cytoplasm)

424. Tetrahydrofolate:L-glutamate gamma-ligase (ADP-forming) (rxn00689), EC 6.3.2.17
   ATP_cytosolic + Tetrahydrofolate_cytosolic + L-Glutamate_cytosolic => Phosphate_cytosolic + H_cytosolic + ADP_cytosolic + THF-L-glutamate_cytosolic  (cytoplasm)

425. 2-Oxo-4-methyl-3-carboxypentanoate decarboxylation (rxn01208)
   H_cytosolic + 2-isopropyl-3-oxosuccinate_cytosolic => CO2_cytosolic + 4MOP_cytosolic  (cytoplasm)

426. L-Leucine:2-oxoglutarate aminotransferase (rxn00806_LEUTAi), EC 2.6.1.42, 2.6.1.6, 2.6.1.67
   L-Glutamate_cytosolic + 4MOP_cytosolic => 2-Oxoglutarate_cytosolic + L-Leucine_cytosolic  (cytoplasm)

427. L-Valine:2-oxoglutarate aminotransferase (rxn00903), EC 2.6.1.42, 2.6.1.6
   2-Oxoglutarate_cytosolic + L-Valine_cytosolic <=> L-Glutamate_cytosolic + 3-Methyl-2-oxobutanoate_cytosolic  (cytoplasm)

428. 3-Carboxy-3-hydroxy-4-methylpentanoate 3-methyl-2-oxobutanoate-lyase (rxn00902), EC 2.3.3.13, 4.1.3.12
   H2O_cytosolic + Acetyl-CoA_cytosolic + 3-Methyl-2-oxobutanoate_cytosolic => H_cytosolic + CoA_cytosolic + 2-Isopropylmalate_cytosolic  (cytoplasm)

429. 2-Isopropylmalate hydro-lyase (rxn02789), EC 4.2.1.33
   2-Isopropylmalate_cytosolic <=> H2O_cytosolic + 2-Isopropylmaleate_cytosolic  (cytoplasm)

430. 3-Isopropylmalate hydro-lyase (rxn02811), EC 4.2.1.33
   3-Isopropylmalate_cytosolic <=> H2O_cytosolic + 2-Isopropylmaleate_cytosolic  (cytoplasm)

431. UDPglucose pyrophosphohydrolase (rxn00212), EC 3.6.1.45, 3.6.1.8, 3.6.1.9
   H2O_cytosolic + UDP-glucose_cytosolic => UMP_cytosolic + Glucose-1-phosphate_cytosolic  (cytoplasm)

432. alpha-D-Glucose 1-phosphate 1,6-phosphomutase (rxn00704), EC 5.4.2.2, 5.4.2.5
   Glucose-1-phosphate_cytosolic <=> D-glucose-6-phosphate_cytosolic  (cytoplasm)

433. D-Glucose-6-phosphate ketol-isomerase (rxn00558), EC 5.3.1.9
   D-glucose-6-phosphate_cytosolic <=> D-fructose-6-phosphate_cytosolic  (cytoplasm)

434. L-Glutamine:D-fructose-6-phosphate aminotransferase (hexose (rxn00555_GF6PTA), EC 2.6.1.16
   L-Glutamine_cytosolic + D-fructose-6-phosphate_cytosolic => L-Glutamate_cytosolic + D-Glucosamine-phosphate_cytosolic  (cytoplasm)

435. D-Glucosamine 1-phosphate 1,6-phosphomutase (rxn01485), EC 5.4.2.10
   D-Glucosamine1-phosphate_cytosolic <=> D-Glucosamine-phosphate_cytosolic  (cytoplasm)

436. D-glucosamine transport via PEP:Pyr PTS (rxn05569)
   Phosphoenolpyruvate_cytosolic [cytoplasm] + GLUM_extracellular [extracellular] <=> Pyruvate_cytosolic [cytoplasm] + D-Glucosamine-phosphate_cytosolic [cytoplasm]

437. L-Alanine:glyoxylate aminotransferase (rxn00272), EC 2.6.1.44
   Glyoxalate_cytosolic + L-Alanine_cytosolic <=> Pyruvate_cytosolic + Glycine_cytosolic  (cytoplasm)

438. Aminoacetic acid:oxygen oxidoreductase (deaminating) (rxn00269), EC 1.4.3.19, 1.4.3.2, 1.4.3.3
   H2O_cytosolic + O2_cytosolic + Glycine_cytosolic => NH3_cytosolic + H2O2_cytosolic + Glyoxalate_cytosolic  (cytoplasm)

439. Glycolate oxidase (rxn08655)
   Glycolate_cytosolic + Ubiquinone-8_cytosolic <=> Glyoxalate_cytosolic + Ubiquinol-8_cytosolic  (cytoplasm)

440. hydrogen-peroxide:hydrogen-peroxide oxidoreductase (rxn00006), EC 1.11.1.21, 1.11.1.6
   2 H2O2_cytosolic => 2 H2O_cytosolic + O2_cytosolic  (cytoplasm) Closed in the default model.

441. Guanosine-3',5'-bis(diphosphate) 3'-pyrophosphohydrolase (rxn00242), EC 3.1.7.2
   H2O_cytosolic + Guanosine-3'-5'-bisdiphosphate_cytosolic => PPi_cytosolic + GDP_cytosolic  (cytoplasm)

442. Orotidine-5'-phosphate:pyrophosphate phosphoribosyltransferase (rxn01362_ORPT), EC 2.4.2.10
   PPi_cytosolic + Orotidylic-acid_cytosolic <=> PRPP_cytosolic + Orotate_cytosolic  (cytoplasm)

443. UMP:pyrophosphate phosphoribosyltransferase (rxn00711), EC 2.4.2.9
   PRPP_cytosolic + Uracil_cytosolic => PPi_cytosolic + UMP_cytosolic  (cytoplasm)

444. dTTP:alpha-D-glucose-1-phosphate thymidylyltransferase (rxn01675), EC 2.7.7.24
   TTP_cytosolic + Glucose-1-phosphate_cytosolic <=> PPi_cytosolic + dTDPglucose_cytosolic  (cytoplasm)

445. dTDPglucose 4,6-hydro-lyase (rxn01997), EC 4.2.1.46
   dTDPglucose_cytosolic => H2O_cytosolic + dTDP-4-oxo-6-deoxy-D-glucose_cytosolic  (cytoplasm)

446. dTDP-4-dehydro-6-deoxy-D-glucose 3,5-epimerase (rxn02000), EC 5.1.3.13
   dTDP-4-oxo-6-deoxy-D-glucose_cytosolic <=> dTDP-4-oxo-L-rhamnose_cytosolic  (cytoplasm)

447. dTDP-6-deoxy-L-mannose:NADP+ 4-oxidoreductase (rxn02003), EC 1.1.1.133
   NADP_cytosolic + dTDP-rhamnose_cytosolic <=> H_cytosolic + NADPH_cytosolic + dTDP-4-oxo-L-rhamnose_cytosolic  (cytoplasm)

448. 5,10-Methenyltetrahydrofolate 5-hydrolase(decyclizing) (rxn01211), EC 3.5.4.9
   H2O_cytosolic + 5-10-Methenyltetrahydrofolate_cytosolic <=> H_cytosolic + 10-Formyltetrahydrofolate_cytosolic  (cytoplasm)

449. 10-Formyltetrahydrofolate amidohydrolase (rxn00691), EC 3.5.1.10
   H2O_cytosolic + 10-Formyltetrahydrofolate_cytosolic => H_cytosolic + Tetrahydrofolate_cytosolic + Formate_cytosolic  (cytoplasm)

450. Formamidopyrimidine nucleoside triphosphate 7,8-8,9-dihydrolase (rxn03419), EC 3.5.4.16
   H2O_cytosolic + Formamidopyrimidine-nucleoside-triphosphate_cytosolic <=> H_cytosolic + Formate_cytosolic + 2-5-Diaminopyrimidine-nucleoside-triphosphate_cytosolic  (cytoplasm)

451. GTP 7,8-8,9-dihydrolase (rxn03421), EC 3.5.4.16
   2-5-Diaminopyrimidine-nucleoside-triphosphate_cytosolic <=> 2 5 Diamino 6 (5 triphosphoryl 3 4 trihydroxy 2 oxopentyl) amino 4 oxopyrimidine  (cytoplasm)

452. 2-Amino-4-hydroxy-6-(erythro-1,2,3-trihydroxypropyl) (rxn03174), EC 3.5.4.16
   2 5 Diamino 6 (5 triphosphoryl 3 4 trihydroxy 2 oxopentyl) amino 4 oxopyrimidine => H2O_cytosolic + 7-8-Dihydroneopterin-3'-triphosphate_cytosolic  (cytoplasm)

453. 2-Amino-4-hydroxy-6-(erythro-1,2,3-trihydroxypropyl) (rxn03167), EC 3.1.3.1
   3 H2O_cytosolic + 7-8-Dihydroneopterin-3'-triphosphate_cytosolic => 3 Phosphate_cytosolic + 3 H_cytosolic + Dihydroneopterin_cytosolic  (cytoplasm)

454. 2-Amino-4-hydroxy-6-(D-erythro-1,2,3-trihydroxypropyl)-7,8- (rxn02504), EC 4.1.2.25
   Dihydroneopterin_cytosolic <=> Glycolaldehyde_cytosolic + 6-hydroxymethyl-dihydropterin_cytosolic  (cytoplasm)

455. 2-Amino-4-hydroxy-6-hydroxymethyl-7,8-dihydropteridine:4- (rxn02200), EC 2.5.1.15
   6-hydroxymethyl-dihydropterin_cytosolic + ABEE_cytosolic <=> H2O_cytosolic + Dihydropteroate_cytosolic  (cytoplasm)

456. Citrate oxaloacetate-lyase ((pro-3S)-CH2COO- -> acetyl-CoA) (rxn00256), EC 2.3.3.1, 2.3.3.16, 2.3.3.3
   H2O_cytosolic + Acetyl-CoA_cytosolic + Oxaloacetate_cytosolic => H_cytosolic + CoA_cytosolic + Citrate_cytosolic  (cytoplasm)

457. citrate hydro-lyase (rxn00973), EC 4.2.1.3
   Citrate_cytosolic <=> Isocitrate_cytosolic  (cytoplasm)

458. Isocitrate:NADP+ oxidoreductase (decarboxylating) (rxn01387), EC 1.1.1.42
   NADP_cytosolic + Isocitrate_cytosolic <=> H_cytosolic + NADPH_cytosolic + Oxalosuccinate_cytosolic  (cytoplasm)

459. Dihydrolipoamide:NAD+ oxidoreductase (rxn01241), EC 1.8.1.4
   NAD_cytosolic + Dihydrolipoamide_cytosolic <=> H_cytosolic + NADH_cytosolic + Lipoamide_cytosolic  (cytoplasm)

460. NADH:6,7-dihydropteridine oxidoreductase (rxn01313), EC 1.5.1.34, 1.6.99.7
   H_cytosolic + NADH_cytosolic + Dihydrobiopterin_cytosolic <=> NAD_cytosolic + Tetrahydrobiopterin_cytosolic  (cytoplasm)

461. IMP:NAD+ oxidoreductase (rxn00834_IMPD), EC 1.1.1.205
   H2O_cytosolic + NAD_cytosolic + IMP_cytosolic => H_cytosolic + NADH_cytosolic + XMP_cytosolic  (cytoplasm)

462. NADPH:6,7-dihydropteridine oxidoreductase (rxn01314), EC 1.5.1.34
   H_cytosolic + NADPH_cytosolic + Dihydrobiopterin_cytosolic <=> NADP_cytosolic + Tetrahydrobiopterin_cytosolic  (cytoplasm)